One subsystem of AGORA2 Lachnoclostridium nov ERR2230065, a genome-scale metabolic model of Lachnoclostridium nov ERR2230065, version 2.01: 5 reactions and 8 genes.
Reactions are grouped by the subsystem they have in other AGORA2 strains.

1. ATP synthase (four protons for one ATP), EC 3.6.3.14
   ADP [cytoplasm] + 4 H+ [extracellular] + phosphate [cytoplasm] → ATP [cytoplasm] + H2O [cytoplasm] + 3 H+ [cytoplasm]
   Genes: ERR2230065.contigs.RAST.CDS.2831 and ERR2230065.contigs.RAST.CDS.2832 and ERR2230065.contigs.RAST.CDS.2834 and unknown gene and ERR2230065.contigs.RAST.CDS.2833 and unknown genes and ERR2230065.contigs.RAST.CDS.2835 and unknown gene

2. cytochrome oxidase bd (ubiquinol-8: 2 protons), EC 1.10.3.14
   2 H+ [cytoplasm] + 0.5 O2 [cytoplasm] + Ubiquinol-8 [cytoplasm] → H2O [cytoplasm] + 2 H+ [extracellular] + Ubiquinone-8 [cytoplasm]
   Genes: unknown genes and ERR2230065.contigs.RAST.CDS.593 and unknown genes

3. NADH dehydrogenase (menaquinone-8 & 0 protons), EC 1.6.5.3
   H+ + Menaquinone 8 + NADH → Menaquinol 8 + NAD+  (cytoplasm)
   Genes: ERR2230065.contigs.RAST.CDS.672 or ERR2230065.contigs.RAST.CDS.2783

4. NADH dehydrogenase (ubiquinone-8 ), EC 1.6.5.3
   H+ + NADH + Ubiquinone-8 → NAD+ + Ubiquinol-8  (cytoplasm)
   Genes: ERR2230065.contigs.RAST.CDS.672 or ERR2230065.contigs.RAST.CDS.2783

5. NADH dehydrogenase (demethylmenaquinone-8 & 0 protons), EC 1.6.5.3
   2-Demethylmenaquinone 8 + H+ + NADH → 2-Demethylmenaquinol 8 + NAD+  (cytoplasm)
   Genes: ERR2230065.contigs.RAST.CDS.2783 or ERR2230065.contigs.RAST.CDS.672

Genes: ERR2230065.contigs.RAST.CDS.2831, ERR2230065.contigs.RAST.CDS.2832, ERR2230065.contigs.RAST.CDS.2834, ERR2230065.contigs.RAST.CDS.2833, ERR2230065.contigs.RAST.CDS.2835, ERR2230065.contigs.RAST.CDS.593, ERR2230065.contigs.RAST.CDS.672, ERR2230065.contigs.RAST.CDS.2783

Subsystem: Respiration